UMP biosynthesis II in an organism or community that the file does not name
Subsystem of SRR22360818_bin.16 (ParkinsonLab/Chicken_microbiome), a genome-scale metabolic model of an organism or community that the file does not name. It holds 3 reactions and 3 genes.

1. L-Glutamine amidohydrolase, EC 6.3.5.4
   H2O + L-Glutamine => NH3 + L-Glutamate  (cytosol)
   Genes: k141_10318_2636_1188

2. orotidine-5'-phosphate carboxy-lyase (UMP-forming), EC 4.1.1.23
   H+ + Orotidylic acid => CO2 + UMP  (cytosol)
   Genes: k141_34227_1771_2604

3. (S)-Dihydroorotate amidohydrolase, EC 3.5.2.3
   H2O + S-Dihydroorotate <=> H+ + N-Carbamoyl-L-aspartate  (cytosol)
   Genes: k141_34227_599_1738

Genes: k141_10318_2636_1188, k141_34227_1771_2604, k141_34227_599_1738